Alanine and aspartate metabolism in Staphylococcus aureus subsp aureus H19
Subsystem of AGORA2 Staphylococcus aureus subsp aureus H19, a genome-scale metabolic model of Staphylococcus aureus subsp aureus H19, version 2.01. It holds 8 reactions and 8 genes.

1. L-alanine dehydrogenase, EC 1.4.1.1
   L-alanine + H2O + NAD+ → H+ + NADH + Ammonium + Pyruvate  (cytosol)
   Genes: 585155.3.1652.peg or 585155.3.1941.peg

2. Alanine Racemase, EC 5.1.1.1
   L-alanine ⇌ D-alanine  (cytosol)
   Genes: 585155.3.2686.peg
   Rhea 20252; KEGG R00401; MetaNetX MNXR95693

3. D-alanine--D-alanine ligase (EC 6.3.2.4)
   2 D-alanine + ATP → ADP + D-Alanyl-D-alanine + H+ + phosphate  (cytosol)
   MetaNetX MNXR614

4. Argininosuccinate Lyase, EC 4.3.2.1
   N(omega)-(L-Arginino)succinate ⇌ L-arginine + Fumarate  (cytosol)
   Genes: 585155.3.2229_26.peg or 585155.3.2502_25.peg
   Rhea 24023; KEGG R01086; MetaNetX MNXR95948

5. Argininosuccinate Synthase, EC 6.3.4.5
   L-aspartate + ATP + L-citrulline → AMP + N(omega)-(L-Arginino)succinate + H+ + Diphosphate  (cytosol)
   Genes: 585155.3.2230_23.peg
   Rhea 10935; KEGG R01954; MetaNetX MNXR95949

6. Asparagine Synthase (Glutamine-Hydrolysing), EC 6.3.5.4
   L-aspartate + ATP + L-glutamine + H2O → AMP + L-asparagine + L-glutamate + H+ + Diphosphate  (cytosol)
   Rhea 12231; KEGG R00578; MetaNetX MNXR96059

7. L-Asparagine Amidohydrolase / Cyanoamino Acid Metabolism / Nitrogen Metabolism Ec:3.5.1.1 Ec:3.5.1.38
   L-asparagine + H2O → L-aspartate + Ammonium  (cytosol)
   Genes: 585155.3.1692_15.peg
   MetaNetX MNXR81754

8. Aspartate Transaminase, EC 2.6.1.1
   2-Oxoglutarate + L-aspartate ⇌ L-glutamate + Oxaloacetate  (cytosol)
   Genes: 585155.3.2542.peg
   Rhea 21827; KEGG R00355; MetaNetX MNXR96079